Glycolysis / Gluconeogenesis in Streptococcus pneumoniae TIGR4
Subsystem of Streptococcus pneumoniae TIGR4 (ModelSEED/ProjectNotebooks), a genome-scale metabolic model of Streptococcus pneumoniae TIGR4. It holds 17 reactions and 20 genes.
The model file names no subsystems; reactions are grouped by the subsystem or pathway that their identifiers have in BiGG, VMH, KEGG or MetaCyc, so a group may be only a fragment of its pathway.

1. D-Glyceraldehyde-3-phosphate:NAD+ oxidoreductase(phosphorylating) (rxn00781), EC 1.2.1.12, 1.2.1.59
   Glyceraldehyde3-phosphate + NAD + Phosphate ⇌ NADH + 1,3-Bisphospho-D-glycerate  (cytosol)
   Genes: peg_1886

2. ATP:3-phospho-D-glycerate 1-phosphotransferase (rxn01100), EC 2.7.2.3
   H+ + 3-Phosphoglycerate + ATP ⇌ ADP + 1,3-Bisphospho-D-glycerate  (cytosol)
   Genes: peg_464

3. acetyl-CoA:enzyme N6-(dihydrolipoyl)lysine S-acetyltransferase (rxn01871), EC 2.3.1.12
   Dihydrolipoamide + Acetyl-CoA ⇌ CoA + S-Acetyldihydrolipoamide  (cytosol)
   Genes: peg_1078

4. Ethanol:NAD+ oxidoreductase (rxn00543), EC 1.1.1.1, 1.1.1.71
   Ethanol + NAD ⇌ H+ + NADH + Acetaldehyde  (cytosol)
   Genes: peg_1734 or peg_1898 or peg_270

5. D-Glyceraldehyde-3-phosphate ketol-isomerase (rxn00747), EC 5.3.1.1
   Glyceraldehyde3-phosphate ⇌ Glycerone-phosphate  (cytosol)
   Genes: peg_1467

6. D-glyceraldehyde 3-phosphate:NADP+ oxidoreductase (rxn00779), EC 1.2.1.9
   Glyceraldehyde3-phosphate + H2O + NADP ⇌ 2 H+ + 3-Phosphoglycerate + NADPH  (cytosol)
   Genes: peg_1037

7. 2-Phospho-D-glycerate 2,3-phosphomutase (rxn01106), EC 5.4.2.1, 5.4.2.11, 5.4.2.12
   2-Phospho-D-glycerate ⇌ 3-Phosphoglycerate  (cytosol)
   Genes: peg_1541

8. Salicin 6-phosphate glucohydrolase (rxn03482), EC 3.2.1.86
   Salicin-6P + H2O ⇌ Saligenin + beta-D-Glucose 6-phosphate  (cytosol)
   Genes: peg_287 or peg_2147 or peg_539

9. Arbutin 6-phosphate glucohydrolase (rxn03481), EC 3.2.1.86
   Arbutin-6P + H2O ⇌ beta-D-Glucose 6-phosphate + Quinol  (cytosol)
   Genes: peg_287 or peg_2147 or peg_539

10. beta-D-Glucose 6-phosphate ketol-isomerase (rxn02380), EC 5.3.1.9
   beta-D-Glucose 6-phosphate ⇌ D-fructose-6-phosphate  (cytosol)
   Genes: peg_1940

11. alpha-D-Glucose 6-phosphate ketol-isomerase (rxn01977), EC 5.1.3.15, 5.3.1.9
   D-glucose-6-phosphate ⇌ beta-D-Glucose 6-phosphate  (cytosol)
   Genes: peg_1940

12. ATP:D-glucose 6-phosphotransferase (rxn01169), EC 2.7.1.1, 2.7.1.2
   beta-D-Glucose + ATP ⇌ ADP + beta-D-Glucose 6-phosphate  (cytosol)
   Genes: peg_620

13. 2-Phospho-D-glycerate hydro-lyase (rxn00459), EC 4.2.1.11
   2-Phospho-D-glycerate ⇌ H2O + Phosphoenolpyruvate  (cytosol)
   Genes: peg_1045

14. ATP:pyruvate O2-phosphotransferase (rxn00148), EC 2.7.1.40
   Pyruvate + ATP ⇌ Phosphoenolpyruvate + ADP  (cytosol)
   Genes: peg_831

15. (S)-Lactate:NAD+ oxidoreductase (rxn00499), EC 1.1.1.27
   L-Lactate + NAD ⇌ H+ + Pyruvate + NADH  (cytosol)
   Genes: peg_1133

16. pyruvate:thiamin diphosphate acetaldehydetransferase (rxn00011), EC 1.2.4.1, 2.2.1.6, 4.1.1.1
   H+ + TPP + Pyruvate → 2-Hydroxyethyl-ThPP + CO2  (cytosol)
   Genes: peg_413 and peg_414

17. alpha-D-Glucose 1-epimerase (rxn01171), EC 5.1.3.3
   D-Glucose ⇌ beta-D-Glucose  (cytosol)
   Genes: peg_62